# Carbon metabolism - Penaeus japonicus (kuruma prawn)
KEGG pathway pja01200
Organism: Penaeus japonicus (kuruma prawn) (Eukaryotes > Animals > other Arthropods > Crustaceans)
Genes are placed on KEGG's reference pathway by orthology. The organism may not use every step.
Class: Pathway map

Carbon metabolism is the most basic aspect of life. This map presents an overall view of central carbon metabolism, where the number of carbons is shown for each compound denoted by a circle, excluding a cofactor (CoA, CoM, THF, or THMPT) that is replaced by an asterisk. The map contains carbon utilization pathways of glycolysis (map00010), pentose phosphate pathway (map00030), and citrate cycle (map00020), and six known carbon fixation pathways (map00710 and map00720) as well as some pathways of methane metabolism (map00680). The six carbon fixation pathways are: (1) reductive pentose phosphate cycle (Calvin cycle) in plants and cyanobacteria that perform oxygenic photosynthesis, (2) reductive citrate cycle in photosynthetic green sulfur bacteria and some chemolithoautotrophs, (3) 3-hydroxypropionate bi-cycle in photosynthetic green nonsulfur bacteria, two variants of 4-hydroxybutyrate pathways in Crenarchaeota called (4) hydroxypropionate-hydroxybutyrate cycle and (5) dicarboxylate-hydroxybutyrate cycle, and (6) reductive acetyl-CoA pathway in methanogenic bacteria.

Glycolysis (Embden-Meyerhof pathway), glucose => pyruvate (module M00001, complete in this genome):
1. alpha-D-Glucose => alpha-D-Glucose 6-phosphate. alpha-D-Glucose + ADP <=> alpha-D-Glucose 6-phosphate + AMP (R09085, EC 2.7.1.147). Catalysed by ADP-dependent glucokinase: 122248417.
2. alpha-D-Glucose 6-phosphate <=> D-Fructose 6-phosphate (R13199, EC 5.3.1.9). Catalysed by glucose-6-phosphate isomerase: 122255165.
3. D-Fructose 6-phosphate => D-Fructose 1,6-bisphosphate. ATP + D-Fructose 6-phosphate <=> ADP + D-Fructose 1,6-bisphosphate (R00756, EC 2.7.1.11). Catalysed by 6-phosphofructokinase 1: Pfk (122244122).
4. D-Fructose 1,6-bisphosphate <=> Glycerone phosphate + D-Glyceraldehyde 3-phosphate (R01068, EC 4.1.2.13). Catalysed by fructose-bisphosphate aldolase, class I: 122256352, 122256353.
5. Glycerone phosphate <=> D-Glyceraldehyde 3-phosphate. D-Glyceraldehyde 3-phosphate <=> Glycerone phosphate (R01015, EC 5.3.1.1). Catalysed by triosephosphate isomerase (TIM): 122249738, 122249740, 122249746.
6. D-Glyceraldehyde 3-phosphate <=> 3-Phospho-D-glyceroyl phosphate. D-Glyceraldehyde 3-phosphate + Orthophosphate + NAD+ <=> 3-Phospho-D-glyceroyl phosphate + NADH + H+ (R01061, EC 1.2.1.12). Catalysed by glyceraldehyde 3-phosphate dehydrogenase (phosphorylating): 122257099.
7. 3-Phospho-D-glyceroyl phosphate <=> 3-Phospho-D-glycerate. ATP + 3-Phospho-D-glycerate <=> ADP + 3-Phospho-D-glyceroyl phosphate (R01512, EC 2.7.2.3). Catalysed by phosphoglycerate kinase: Pgk (122254988).
8. 3-Phospho-D-glycerate <=> 2-Phospho-D-glycerate. 2-Phospho-D-glycerate <=> 3-Phospho-D-glycerate (R01518, EC 5.4.2.11). Catalysed by 2,3-bisphosphoglycerate-dependent phosphoglycerate mutase: 122256238.
9. 2-Phospho-D-glycerate <=> Phosphoenolpyruvate. 2-Phospho-D-glycerate <=> Phosphoenolpyruvate + H2O (R00658, EC 4.2.1.11). Catalysed by enolase 1/2/3: Eno (122267178).
10. Phosphoenolpyruvate => Pyruvate. ATP + Pyruvate <=> ADP + Phosphoenolpyruvate (R00200, EC 2.7.1.40). Catalysed by pyruvate kinase: LOC122246343 (122246343).

Citrate cycle (TCA cycle, Krebs cycle) (module M00009, complete in this genome):
1. Acetyl-CoA + Oxaloacetate <=> Citrate. Citrate + CoA <=> Acetyl-CoA + H2O + Oxaloacetate (R00351, EC 2.3.3.1). Catalysed by citrate synthase: kdn (122262842).
2. Citrate => Isocitrate. Citrate <=> cis-Aconitate + H2O (R01325, EC 4.2.1.3). Catalysed by aconitate hydratase: 122266188, mAcon1 (122267382). Then: Isocitrate <=> cis-Aconitate + H2O (R01900, EC 4.2.1.3). Catalysed by aconitate hydratase: 122266188, mAcon1. Alternatively: Citrate <=> Isocitrate (R01324, EC 4.2.1.3). Catalysed by aconitate hydratase: 122266188, mAcon1.
3. Isocitrate => 2-Oxoglutarate. Isocitrate + NADP+ <=> Oxalosuccinate + NADPH + H+ (R01899, EC 1.1.1.42). Catalysed by isocitrate dehydrogenase: 122253886, Idh (122257654). Then: Oxalosuccinate <=> 2-Oxoglutarate + CO2 (R00268, EC 1.1.1.42). Catalysed by isocitrate dehydrogenase: 122253886, Idh. Alternatively: Isocitrate + NADP+ <=> 2-Oxoglutarate + CO2 + NADPH + H+ (R00267, EC 1.1.1.42). Catalysed by isocitrate dehydrogenase: 122253886, Idh. Alternatively: Isocitrate + NAD+ <=> 2-Oxoglutarate + CO2 + NADH + H+ (R00709, EC 1.1.1.41). Catalysed by isocitrate dehydrogenase (NAD+): Idh3b (122245410), Idh3a (122261315), Idh3g (122263994).
4. 2-Oxoglutarate + Enzyme N6-(lipoyl)lysine => [Dihydrolipoyllysine-residue succinyltransferase] S-succinyldihydrolipoyllysine. 2-Oxoglutarate + Thiamin diphosphate <=> 3-Carboxy-1-hydroxypropyl-ThPP + CO2 (R00621, EC 1.2.4.2). Catalysed by 2-oxoglutarate dehydrogenase E1 component: Ogdh (122266673). Then: 3-Carboxy-1-hydroxypropyl-ThPP + Enzyme N6-(lipoyl)lysine <=> [Dihydrolipoyllysine-residue succinyltransferase] S-succinyldihydrolipoyllysine + Thiamin diphosphate (R03316, EC 1.2.4.2). Catalysed by 2-oxoglutarate dehydrogenase E1 component: Ogdh. Alternatively: 2-Oxoglutarate + Enzyme N6-(lipoyl)lysine <=> [Dihydrolipoyllysine-residue succinyltransferase] S-succinyldihydrolipoyllysine + CO2 (R01700, EC 1.2.4.2). Catalysed by 2-oxoglutarate dehydrogenase E1 component: Ogdh.
5. [Dihydrolipoyllysine-residue succinyltransferase] S-succinyldihydrolipoyllysine => Succinyl-CoA + Enzyme N6-(dihydrolipoyl)lysine. Succinyl-CoA + Enzyme N6-(dihydrolipoyl)lysine <=> CoA + [Dihydrolipoyllysine-residue succinyltransferase] S-succinyldihydrolipoyllysine (R02570, EC 2.3.1.61). Catalysed by 2-oxoglutarate dehydrogenase E2 component (dihydrolipoamide succinyltransferase): 122252444.
6. Enzyme N6-(dihydrolipoyl)lysine => Enzyme N6-(lipoyl)lysine. Enzyme N6-(dihydrolipoyl)lysine + NAD+ <=> Enzyme N6-(lipoyl)lysine + NADH + H+ (R07618, EC 1.8.1.4). Catalysed by dihydrolipoyl dehydrogenase: 122250984.
7. Succinyl-CoA <=> Succinate. GTP + Succinate + CoA <=> GDP + Orthophosphate + Succinyl-CoA (R00432, EC 6.2.1.4). Catalysed by succinyl-CoA synthetase alpha subunit: 122256776; succinyl-CoA synthetase beta subunit: ScsbetaG (122248621). Alternatively: ITP + Succinate + CoA <=> IDP + Orthophosphate + Succinyl-CoA (R00727, EC 6.2.1.4). Catalysed by succinyl-CoA synthetase alpha subunit: 122256776; succinyl-CoA synthetase beta subunit: ScsbetaG.
8. Succinate <=> Fumarate. Quinone + Succinate <=> Hydroquinone + Fumarate (R02164, EC 1.3.5.1). Catalysed by succinate dehydrogenase (ubiquinone) flavoprotein subunit: SdhA (122259065); succinate dehydrogenase (ubiquinone) iron-sulfur subunit: SdhB (122265527); succinate dehydrogenase (ubiquinone) cytochrome b560 subunit: 122258379; succinate dehydrogenase (ubiquinone) membrane anchor subunit: SdhD (122257895).
9. Fumarate <=> (S)-Malate. (S)-Malate <=> Fumarate + H2O (R01082, EC 4.2.1.2). Catalysed by fumarate hydratase, class II: LOC122245849 (122245849).
10. (S)-Malate <=> Oxaloacetate. (S)-Malate + NAD+ <=> Oxaloacetate + NADH + H+ (R00342, EC 1.1.1.37). Catalysed by malate dehydrogenase: Mdh1 (122250504); malate dehydrogenase: Mdh2 (122256849).

Pentose phosphate pathway, non-oxidative phase, fructose-6P => ribose-5P (module M00007, complete in this genome):
1. D-Fructose 6-phosphate + D-Glyceraldehyde 3-phosphate <=> D-Erythrose 4-phosphate + D-Xylulose 5-phosphate (R01067, EC 2.2.1.1). Catalysed by transketolase: 122260680.
2. D-Erythrose 4-phosphate + D-Fructose 6-phosphate <=> Sedoheptulose 7-phosphate + D-Glyceraldehyde 3-phosphate. Sedoheptulose 7-phosphate + D-Glyceraldehyde 3-phosphate <=> D-Erythrose 4-phosphate + D-Fructose 6-phosphate (R08575, EC 2.2.1.2). Catalysed by transaldolase: Taldo (122258912).
3. Sedoheptulose 7-phosphate + D-Glyceraldehyde 3-phosphate <=> D-Ribose 5-phosphate + D-Xylulose 5-phosphate (R01641, EC 2.2.1.1). Catalysed by transketolase: 122260680.
4. D-Xylulose 5-phosphate <=> D-Ribulose 5-phosphate. D-Ribulose 5-phosphate <=> D-Xylulose 5-phosphate (R01529, EC 5.1.3.1). Catalysed by ribulose-phosphate 3-epimerase: Rpe (122245132).
5. D-Ribulose 5-phosphate <=> D-Ribose 5-phosphate. D-Ribose 5-phosphate <=> D-Ribulose 5-phosphate (R01056, EC 5.3.1.6). Catalysed by ribose 5-phosphate isomerase A: Rpi (122246776).

Glycine cleavage system (module M00621, complete in this genome):
1. Glycine + Lipoylprotein <=> [Protein]-S8-aminomethyldihydrolipoyllysine + CO2 (R03425, EC 1.4.4.2). Catalysed by glycine cleavage system P protein (glycine dehydrogenase): 122248491, 122260382.
2. [Protein]-S8-aminomethyldihydrolipoyllysine + Tetrahydrofolate <=> Dihydrolipoylprotein + 5,10-Methylenetetrahydrofolate + Ammonia (R04125, EC 2.1.2.10). Catalysed by glycine cleavage system T protein (aminomethyltransferase): LOC122257971 (122257971).
3. Dihydrolipoylprotein => Lipoylprotein. Dihydrolipoylprotein + NAD+ <=> Lipoylprotein + NADH + H+ (R03815, EC 1.8.1.4). Catalysed by dihydrolipoyl dehydrogenase: 122250984.
4. From the substrate of step 2: Glycine + Tetrahydrofolate => Ammonia + 5,10-Methylenetetrahydrofolate. Glycine + Tetrahydrofolate + NAD+ <=> 5,10-Methylenetetrahydrofolate + Ammonia + CO2 + NADH + H+ (R01221, EC 1.4.1.27). Catalysed by glycine cleavage system P protein (glycine dehydrogenase): 122248491, 122260382; dihydrolipoyl dehydrogenase: 122250984; glycine cleavage system T protein (aminomethyltransferase): LOC122257971; glycine cleavage system H protein: ppl (122243156).

Serine biosynthesis, glycerate-3P => serine (module M00020, complete in this genome):
1. 3-Phospho-D-glycerate => 3-Phosphonooxypyruvate. 3-Phospho-D-glycerate + NAD+ <=> 3-Phosphonooxypyruvate + NADH + H+ (R01513, EC 1.1.1.95). Catalysed by D-3-phosphoglycerate dehydrogenase / 2-oxoglutarate reductase: 122249407.
2. 3-Phosphonooxypyruvate => O-Phospho-L-serine. O-Phospho-L-serine + 2-Oxoglutarate <=> 3-Phosphonooxypyruvate + L-Glutamate (R04173, EC 2.6.1.52). Catalysed by phosphoserine aminotransferase: 122266197.
3. O-Phospho-L-serine => L-Serine. O-Phospho-L-serine + H2O <=> L-Serine + Orthophosphate (R00582, EC 3.1.3.3). Catalysed by phosphoserine phosphatase: aay (122266931).

Propanoyl-CoA metabolism, propanoyl-CoA => succinyl-CoA (module M00741, complete in this genome):
1. Propanoyl-CoA => (S)-Methylmalonyl-CoA. ATP + Propanoyl-CoA + HCO3- <=> ADP + Orthophosphate + (S)-Methylmalonyl-CoA (R01859, EC 6.4.1.3). Catalysed by propionyl-CoA carboxylase alpha subunit: 122244206; propionyl-CoA carboxylase beta subunit: 122246464.
2. (S)-Methylmalonyl-CoA => (R)-Methylmalonyl-CoA. (R)-Methylmalonyl-CoA <=> (S)-Methylmalonyl-CoA (R02765, EC 5.1.99.1). Catalysed by methylmalonyl-CoA/ethylmalonyl-CoA epimerase: 122255383.
3. (R)-Methylmalonyl-CoA <=> Succinyl-CoA (R00833, EC 5.4.99.2). Catalysed by methylmalonyl-CoA mutase: 122254656.

Reductive pentose phosphate cycle (Calvin cycle) (module M00165, partly present):
1. CO2 + D-Ribulose 1,5-bisphosphate => 3-Phospho-D-glycerate. Reaction R00024. No gene is listed for this step.
2. 3-Phospho-D-glycerate <=> 3-Phospho-D-glyceroyl phosphate. Reaction R01512 (Pgk), as in step 7 of module M00001.
3. 3-Phospho-D-glyceroyl phosphate <=> D-Glyceraldehyde 3-phosphate. Reaction R01061 (122257099), as in step 6 of module M00001.
4. D-Glyceraldehyde 3-phosphate <=> Glycerone phosphate. Reaction R01015 (122249738, 122249740, 122249746), as in step 5 of module M00001.
5. D-Glyceraldehyde 3-phosphate + Glycerone phosphate <=> D-Fructose 1,6-bisphosphate. Reaction R01068 (122256352, 122256353), as in step 4 of module M00001.
6. D-Fructose 1,6-bisphosphate => D-Fructose 6-phosphate. D-Fructose 1,6-bisphosphate + H2O <=> D-Fructose 6-phosphate + Orthophosphate (R00762, EC 3.1.3.11). Catalysed by fructose-1,6-bisphosphatase I: fbp (122247671).
7. D-Fructose 6-phosphate + D-Glyceraldehyde 3-phosphate <=> D-Erythrose 4-phosphate + D-Xylulose 5-phosphate. Reaction R01067 (122260680), as in step 1 of module M00007.
8. D-Erythrose 4-phosphate + Glycerone phosphate => Sedoheptulose 1,7-bisphosphate. Sedoheptulose 1,7-bisphosphate <=> Glycerone phosphate + D-Erythrose 4-phosphate (R01829, EC 4.1.2.13). Catalysed by fructose-bisphosphate aldolase, class I: 122256352, 122256353.
9. From the product of step 7: D-Erythrose 4-phosphate + D-Fructose 6-phosphate <=> Sedoheptulose 7-phosphate + D-Glyceraldehyde 3-phosphate. Reaction R08575 (Taldo), as in step 2 of module M00007.
10. From the product of step 8: Sedoheptulose 1,7-bisphosphate => Sedoheptulose 7-phosphate. Reaction R01845. No gene is listed for this step.
11. Sedoheptulose 7-phosphate + D-Glyceraldehyde 3-phosphate <=> D-Ribose 5-phosphate + D-Xylulose 5-phosphate. Reaction R01641 (122260680), as in step 3 of module M00007.
12. D-Ribose 5-phosphate <=> D-Ribulose 5-phosphate. Reaction R01056 (Rpi), as in step 5 of module M00007.
13. From the product of step 11: D-Xylulose 5-phosphate <=> D-Ribulose 5-phosphate. Reaction R01529 (Rpe), as in step 4 of module M00007.
14. D-Ribulose 5-phosphate => D-Ribulose 1,5-bisphosphate. Reaction R01523. No gene is listed for this step.

Photorespiration (module M00532, partly present):
1. D-Ribulose 1,5-bisphosphate => 2-Phosphoglycolate + 3-Phospho-D-glycerate. Reaction R03140. No gene is listed for this step.
2. 2-Phosphoglycolate => Glycolate. 2-Phosphoglycolate + H2O <=> Glycolate + Orthophosphate (R01334, EC 3.1.3.18). Catalysed by phosphoglycolate phosphatase: 122250525, 122255353, 122255905.
3. Glycolate + Oxygen <=> Glyoxylate + Hydrogen peroxide (R00475, EC 1.1.3.15). Catalysed by (S)-2-hydroxy-acid oxidase: Hao (122247753).
4. Hydrogen peroxide => Oxygen. 2 Hydrogen peroxide <=> Oxygen + 2 H2O (R00009, EC 1.11.1.6). Catalysed by catalase: Cat (122243766).
5. From the product of step 3: Glyoxylate + L-Glutamate => 2-Oxoglutarate + Glycine. Glycine + 2-Oxoglutarate <=> Glyoxylate + L-Glutamate (R00372, EC 2.6.1.44). Catalysed by alanine-glyoxylate transaminase / (R)-3-amino-2-methylpropionate-pyruvate transaminase: 122266894; alanine-glyoxylate transaminase / serine-glyoxylate transaminase / serine-pyruvate transaminase: Agxt (122249608).
- Alternative to step 5: Glyoxylate => Glycine. L-Alanine + Glyoxylate <=> Pyruvate + Glycine (R00369, EC 2.6.1.44). Catalysed by alanine-glyoxylate transaminase / (R)-3-amino-2-methylpropionate-pyruvate transaminase: 122266894; alanine-glyoxylate transaminase / serine-glyoxylate transaminase / serine-pyruvate transaminase: Agxt.
6. Glycine => L-Serine. 5,10-Methylenetetrahydrofolate + Glycine + H2O <=> Tetrahydrofolate + L-Serine (R00945, EC 2.1.2.1). Catalysed by glycine hydroxymethyltransferase: 122257739, 122257742, Shmt (122260601).
7. L-Serine + Glyoxylate <=> Hydroxypyruvate + Glycine (R00588, EC 2.6.1.45). Catalysed by alanine-glyoxylate transaminase / serine-glyoxylate transaminase / serine-pyruvate transaminase: Agxt.
8. Hydroxypyruvate => D-Glycerate. Reaction R01388 or R01392. No gene is listed for this step.
9. D-Glycerate => 3-Phospho-D-glycerate. Reaction R01514. No gene is listed for this step.
10. From the product of step 7: Glycine => Ammonia. Reaction R01221 (122248491, 122260382, 122250984, LOC122257971, ppl), as in step 4 of module M00621.

Malonate semialdehyde pathway, propanoyl-CoA => acetyl-CoA (module M00013, partly present):
1. Propanoyl-CoA => Propenoyl-CoA. Propanoyl-CoA + Oxygen <=> Propenoyl-CoA + Hydrogen peroxide (R12356, EC 1.3.3.6). Catalysed by acyl-CoA oxidase: ACOX1 (122253997), 122261752.
2. Propenoyl-CoA => 3-Hydroxypropionyl-CoA. 3-Hydroxypropionyl-CoA <=> Propenoyl-CoA + H2O (R03045, EC 4.2.1.17). Catalysed by enoyl-CoA hydratase: Echs1 (122258044).
3. 3-Hydroxypropionyl-CoA => 3-Hydroxypropanoate. 3-Hydroxypropanoate + CoA <=> 3-Hydroxypropionyl-CoA + H2O (R03158, EC 3.1.2.4). Catalysed by 3-hydroxyisobutyryl-CoA hydrolase: Hibch (122255194).
4. 3-Hydroxypropanoate => 3-Oxopropanoate. Reaction R01608. No gene is listed for this step.
5. 3-Oxopropanoate => Acetyl-CoA. 3-Oxopropanoate + CoA + NAD+ <=> Acetyl-CoA + CO2 + NADH + H+ (R00705, EC 1.2.1.18, 1.2.1.27). Catalysed by malonate-semialdehyde dehydrogenase (acetylating) / methylmalonate-semialdehyde dehydrogenase: 122257039. Alternatively: 3-Oxopropanoate + CoA + NADP+ <=> Acetyl-CoA + CO2 + NADPH + H+ (R00706, EC 1.2.1.18). Catalysed by malonate-semialdehyde dehydrogenase (acetylating) / methylmalonate-semialdehyde dehydrogenase: 122257039.

Further reactions:
- Crotonoyl-CoA <=> (S)-3-Hydroxybutanoyl-CoA. (S)-3-Hydroxybutanoyl-CoA <=> Crotonoyl-CoA + H2O (R03026, EC 4.2.1.17). Catalysed by enoyl-CoA hydratase: Echs1.
- Acetoacetyl-CoA <=> Acetyl-CoA. 2 Acetyl-CoA <=> CoA + Acetoacetyl-CoA (R00238, EC 2.3.1.9). Catalysed by acetyl-CoA C-acetyltransferase: Acat2 (122253589), Acat1 (122261533).
- (2S)-Ethylmalonyl-CoA <=> (2R)-Ethylmalonyl-CoA (R09979, EC 5.1.99.1). Catalysed by methylmalonyl-CoA/ethylmalonyl-CoA epimerase: 122255383.
- Pyruvate => Oxaloacetate. ATP + Pyruvate + HCO3- <=> ADP + Orthophosphate + Oxaloacetate (R00344, EC 6.4.1.1). Catalysed by pyruvate carboxylase: PCB (122259995).
- D-Glycerate => 2-Phospho-D-glycerate. D-Glycerate + ATP <=> 2-Phospho-D-glycerate + ADP (R08572, EC 2.7.1.165). Catalysed by glycerate 2-kinase: 122246667, 122264701.
- D-Glucono-1,5-lactone 6-phosphate => 6-Phospho-D-gluconate. D-Glucono-1,5-lactone 6-phosphate + H2O <=> 6-Phospho-D-gluconate (R02035, EC 3.1.1.31). Catalysed by 6-phosphogluconolactonase: Pgls (122248091).
- Oxaloacetate <=> L-Aspartate. L-Aspartate + 2-Oxoglutarate <=> Oxaloacetate + L-Glutamate (R00355, EC 2.6.1.1). Catalysed by aspartate aminotransferase, cytoplasmic: Got1 (122265690); aspartate aminotransferase, mitochondrial: Got2 (122245799).
- Pyruvate <=> L-Alanine. L-Alanine + 2-Oxoglutarate <=> Pyruvate + L-Glutamate (R00258, EC 2.6.1.2). Catalysed by alanine transaminase: 122249893.
- Acetate => Acetyl-CoA. ATP + Acetate + CoA <=> AMP + Diphosphate + Acetyl-CoA (R00235, EC 6.2.1.1). Catalysed by acetyl-CoA synthetase: AcCoAS (122252483), LOC122261897 (122261897).
- Glycerone => Glycerone phosphate. ATP + Glycerone <=> ADP + Glycerone phosphate (R01011, EC 2.7.1.29). Catalysed by triose/dihydroxyacetone kinase / FAD-AMP lyase (cyclizing): 122264892.
- (S)-Malate <=> Pyruvate + CO2. (S)-Malate + NADP+ <=> Pyruvate + CO2 + NADPH + H+ (R00216, EC 1.1.1.40). Catalysed by malate dehydrogenase (oxaloacetate-decarboxylating)(NADP+): Men-b (122262576).
- D-Ribose 5-phosphate <=> 5-Phospho-alpha-D-ribose 1-diphosphate. ATP + D-Ribose 5-phosphate <=> AMP + 5-Phospho-alpha-D-ribose 1-diphosphate (R01049, EC 2.7.6.1). Catalysed by ribose-phosphate pyrophosphokinase: Prps (122264458).
- 2-Oxoglutarate <=> L-Glutamate. L-Glutamate + NADP+ + H2O <=> 2-Oxoglutarate + Ammonia + NADPH + H+ (R00248, EC 1.4.1.3). Catalysed by glutamate dehydrogenase (NAD(P)+): Gdh (122246144).
- Pyruvate => Acetyl-CoA. Pyruvate + CoA + NAD+ <=> Acetyl-CoA + CO2 + NADH + H+ (R00209, EC 1.2.1.104). Catalysed by pyruvate dehydrogenase E1 component subunit alpha: 122253282; pyruvate dehydrogenase E1 component subunit beta: Pdhb (122242754); dihydrolipoyl dehydrogenase: 122250984; pyruvate dehydrogenase E2 component (dihydrolipoyllysine-residue acetyltransferase): muc (122260834).
- Butanoyl-CoA => Crotonoyl-CoA. Butanoyl-CoA + FAD <=> FADH2 + Crotonoyl-CoA (R01175, EC 1.3.3.6). Catalysed by acyl-CoA oxidase: ACOX1, 122261752.
- 2-Oxoglutarate => Succinyl-CoA. 2-Oxoglutarate + CoA + NAD+ <=> Succinyl-CoA + CO2 + NADH + H+ (R08549, EC 1.2.1.105). Catalysed by 2-oxoglutarate dehydrogenase E1 component: Ogdh; dihydrolipoyl dehydrogenase: 122250984; 2-oxoglutarate dehydrogenase E2 component (dihydrolipoamide succinyltransferase): 122252444.
- alpha-D-Glucose 6-phosphate <=> beta-D-Fructose 6-phosphate (R02740, EC 5.3.1.9). Catalysed by glucose-6-phosphate isomerase: 122255165.
- L-Serine => Ammonia + Pyruvate. L-Serine <=> Pyruvate + Ammonia (R00220, EC 4.3.1.17, 4.3.1.19). Catalysed by L-serine/L-threonine ammonia-lyase: 122259170.
- Formaldehyde => Formate. S-Formylglutathione + H2O <=> Formate + Glutathione (R00527, EC 3.1.2.12). Catalysed by S-formylglutathione hydrolase: 122255804.
- Formaldehyde => Formate. S-(Hydroxymethyl)glutathione + NAD+ <=> S-Formylglutathione + NADH + H+ (R06983, EC 1.1.1.284). Catalysed by S-(hydroxymethyl)glutathione dehydrogenase / alcohol dehydrogenase: 122255271.
- D-Glucono-1,5-lactone => D-Gluconic acid. D-Glucono-1,5-lactone + H2O <=> D-Gluconic acid (R01519, EC 3.1.1.17). Catalysed by gluconolactonase: LOC122245894 (122245894), LOC122245895 (122245895), LOC122245900 (122245900), LOC122246980 (122246980), 122246982, LOC122251491 (122251491), LOC122255055 (122255055).

Modules complete in this genome:
- Serine biosynthesis, glycerate-3P => serine (M00020)
- Citrate cycle, first carbon oxidation, oxaloacetate => 2-oxoglutarate (M00010)
- Citrate cycle, second carbon oxidation, 2-oxoglutarate => oxaloacetate (M00011)
- Glycolysis, core module involving three-carbon compounds (M00002)
- PRPP biosynthesis, ribose-5P => PRPP (M00005)
- Glycolysis (Embden-Meyerhof pathway), glucose => pyruvate (M00001)
- Pentose phosphate pathway, non-oxidative phase, fructose-6P => ribose-5P (M00007)
- Citrate cycle (TCA cycle, Krebs cycle) (M00009)
- Propanoyl-CoA metabolism, propanoyl-CoA => succinyl-CoA (M00741)
- Glycine cleavage system (M00621)
- Pyruvate oxidation, pyruvate => acetyl-CoA (M00307)
